ZS_bin_12_pep (JianfengLiu1/Biohydrogen_GEMs_iMeta): Nucleotide Salvage Pathway
Organism: an organism or community that the file does not name
65 reactions and 31 genes.
The model file names no subsystems; reactions are grouped by the subsystem or pathway that their identifiers have in BiGG, VMH, KEGG or MetaCyc, so a group may be only a fragment of its pathway.

reaction | equation | compartment | EC | gene rule | PMID
Adenylate kinase | AMP + ATP ⇌ 2 ADP | cytosol | 2.7.4.3 | ZS_bin_12_GM000715 | -
Adentylate kinase (GTP) | AMP + GTP ⇌ ADP + GDP | cytosol | 2.7.4.10, 2.7.4.4 | ZS_bin_12_GM000715 | -
Adenine phosphoribosyltransferase | Adenine + 5-Phospho-alpha-D-ribose 1-diphosphate → AMP + Diphosphate | cytosol | 2.4.2.7, 2.4.2.8 | ZS_bin_12_GM000769 or ZS_bin_12_GM002246 | -
Ap4A synthetase | 2 ATP + H+ → P1,P4-Bis(5'-adenosyl) tetraphosphate + Diphosphate | cytosol | 2.7.7 | ZS_bin_12_GM000191 or ZS_bin_12_GM001390 | -
Ap4A hydrolase | P1,P4-Bis(5'-adenosyl) tetraphosphate + H2O → 2 ADP + 2 H+ | cytosol | 3.6.1.41 | - | -
ATP amine hydrolysis (spontaneous) | ATP + H2O + H+ → ITP + Ammonium | cytosol | 3.5.4.17, 3.5.4.18 | none (spontaneous) | -
Adentylate kinase (ITP) | AMP + ITP ⇌ ADP + IDP | cytosol | - | ZS_bin_12_GM000715 | -
Nucleoside triphosphate pyrophosphorylase (itp) | H2O + ITP → H+ + IMP + Diphosphate | cytosol | 3.6.1.-, 3.6.1.8, 3.6.1.9 | ZS_bin_12_GM001266 or ZS_bin_12_GM001381 | -
5'-nucleotidase (IMP) | H2O + IMP → Inosine + Phosphate | cytosol | 3.1.3.5, 3.1.3.99 | ZS_bin_12_GM001203 | -
Cytidylate kinase (CMP) | ATP + CMP ⇌ ADP + CDP | cytosol | 2.7.4.14, 2.7.4.25 | ZS_bin_12_GM000964 | -
Nucleoside-diphosphate kinase (ATP:CDP) | ATP + CDP ⇌ ADP + CTP | cytosol | 2.7.4.6 | ZS_bin_12_GM001126 | -
Nucleoside-triphosphatase (CTP) | CTP + H2O → CDP + H+ + Phosphate | cytosol | 3.6.1.15, 3.6.1.5 | ZS_bin_12_GM001382 | -
Pyruvate kinase(4) | CDP + H+ + Phosphoenolpyruvate → CTP + Pyruvate | cytosol | 2.7.1.40 | ZS_bin_12_GM000002 | -
Nucleoside triphosphate pyrophosphorylase (ctp) | CTP + H2O → CMP + H+ + Diphosphate | cytosol | 3.6.1.65, 3.6.1.8, 3.6.1.9 | ZS_bin_12_GM001266 | -
Ribonucleoside-diphosphate reductase (CDP) | CDP + Reduced thioredoxin → DCDP + H2O + Oxidized thioredoxin | cytosol | 1.17.4.1 | ZS_bin_12_GM000216 or ZS_bin_12_GM002312 | -
Cytidylate kinase (dCMP) | ATP + DCMP ⇌ ADP + DCDP | cytosol | 2.7.4.13, 2.7.4.14, 2.7.4.25 | ZS_bin_12_GM000964 | -
Nucleoside-diphosphate kinase (ATP:dCDP) | ATP + DCDP ⇌ ADP + DCTP | cytosol | 2.7.4.6 | ZS_bin_12_GM001126 | -
DCTP deaminase | DCTP + H2O + H+ → DUTP + Ammonium | cytosol | 3.5.4.13 | ZS_bin_12_GM000976 | -
Nucleoside-diphosphate kinase (ATP:dUDP) | ATP + DUDP ⇌ ADP + DUTP | cytosol | 2.7.4.6 | ZS_bin_12_GM001126 | -
Nucleoside triphosphate pyrophosphorylase (dctp) | DCTP + H2O → DCMP + H+ + Diphosphate | cytosol | 3.6.1.12, 3.6.1.65, 3.6.1.9 | ZS_bin_12_GM001266 | -
Diguanylate cyclase | 2 GTP → Cyclic diguanosine monophosphate + 2 Diphosphate | cytosol | - | ZS_bin_12_GM000773 or ZS_bin_12_GM001376 or ZS_bin_12_GM001646 | -
GTP amine hydrolysis (spontaneous) | GTP + H2O + H+ → Ammonium + XTP | cytosol | - | none (spontaneous) | -
Nucleoside triphosphate pyrophosphorylase (xtp) | H2O + XTP → H+ + Diphosphate + Xanthosine 5'-phosphate | cytosol | 3.6.1.-, 3.6.1.66 | ZS_bin_12_GM001381 | -
5'-nucleotidase (XMP) | H2O + Xanthosine 5'-phosphate → Phosphate + Xanthosine | cytosol | 3.1.3.5 | ZS_bin_12_GM001203 | -
Purine-nucleoside phosphorylase (Xanthosine) | Phosphate + Xanthosine ⇌ Alpha-D-Ribose 1-phosphate + Xanthine | cytosol | 2.4.2.-, 2.4.2.1 | - | -
Purine-nucleoside phosphorylase (Guanosine) | Guanosine + Phosphate ⇌ Guanine + Alpha-D-Ribose 1-phosphate | cytosol | 2.4.2.1, 2.4.2.15 | - | -
Guanine phosphoribosyltransferase | Guanine + 5-Phospho-alpha-D-ribose 1-diphosphate → GMP + Diphosphate | cytosol | 2.4.2.22, 2.4.2.7, 2.4.2.8 | ZS_bin_12_GM000769 or ZS_bin_12_GM002246 | -
Guanylate kinase (GMP:ATP) | ATP + GMP ⇌ ADP + GDP | cytosol | 2.7.4.8 | ZS_bin_12_GM001976 | -
5'-nucleotidase (GMP) | GMP + H2O → Guanosine + Phosphate | cytosol | 3.1.3.5 | ZS_bin_12_GM000646 or ZS_bin_12_GM001203 | -
Pyrimidine-nucleoside phosphorylase (uracil) | Phosphate + Uridine ⇌ Alpha-D-Ribose 1-phosphate + Uracil | cytosol | 2.4.2.2, 2.4.2.3 | ZS_bin_12_GM001778 | -
Deoxyuridine phosphorylase | Deoxyuridine + Phosphate ⇌ 2-Deoxy-D-ribose 1-phosphate + Uracil | cytosol | 2.4.2.1, 2.4.2.2, 2.4.2.3, 2.4.2.4 | ZS_bin_12_GM001778 | -
Thymidine phosphorylase | Phosphate + Thymidine ⇌ 2-Deoxy-D-ribose 1-phosphate + Thymine | cytosol | 2.4.2.2, 2.4.2.4 | ZS_bin_12_GM001778 | -
Uracil phosphoribosyltransferase | 5-Phospho-alpha-D-ribose 1-diphosphate + Uracil → Diphosphate + UMP | cytosol | 2.4.2.9 | ZS_bin_12_GM000011 | -
5'-nucleotidase (UMP) | H2O + UMP → Phosphate + Uridine | cytosol | 3.1.3.5 | ZS_bin_12_GM000646 or ZS_bin_12_GM001203 | -
UMP kinase | ATP + UMP ⇌ ADP + UDP | cytosol | 2.7.4.14, 2.7.4.22, 2.7.4.4 | ZS_bin_12_GM000349 or ZS_bin_12_GM000964 | -
Xanthine phosphoribosyltransferase | 5-Phospho-alpha-D-ribose 1-diphosphate + Xanthine → Diphosphate + Xanthosine 5'-phosphate | cytosol | 2.4.2.22, 2.4.2.8 | ZS_bin_12_GM000769 | -
Hypoxanthine phosphoribosyltransferase (Hypoxanthine) | Hypoxanthine + 5-Phospho-alpha-D-ribose 1-diphosphate → IMP + Diphosphate | cytosol | 2.4.2.8 | ZS_bin_12_GM000769 | -
Linear diguanylate phosphodiesterase | 5-Phosphoguanylyl(3->5)guanosine + H2O → 2 GMP + H+ | cytosol | - | - | -
Nucleoside-diphosphate kinase (ATP:GDP) | ATP + GDP ⇌ ADP + GTP | cytosol | 2.7.4.6 | ZS_bin_12_GM001126 | -
Nucleoside-diphosphate kinase (ATP:UDP) | ATP + UDP ⇌ ADP + UTP | cytosol | 2.7.4.6 | ZS_bin_12_GM001126 | -
Nucleoside triphosphate pyrophosphorylase (utp) | H2O + UTP → H+ + Diphosphate + UMP | cytosol | 3.6.1.8, 3.6.1.9 | ZS_bin_12_GM000653 or ZS_bin_12_GM001266 | -
Nicotinate-nucleotide adenylyltransferase | ATP + H+ + Nicotinate D-ribonucleotide ⇌ Deamino-NAD+ + Diphosphate | cytosol | 2.7.7.1, 2.7.7.18 | ZS_bin_12_GM001396 | -
5'-nucleotidase (dUMP) | DUMP + H2O → Deoxyuridine + Phosphate | cytosol | 3.1.3.5, 3.1.3.89 | - | -
5'-nucleotidase (CMP) | CMP + H2O → Cytidine + Phosphate | cytosol | 3.1.3.5, 3.1.3.91 | ZS_bin_12_GM000646 or ZS_bin_12_GM001203 | -
Cytidine deaminase | Cytidine + H2O + H+ → Ammonium + Uridine | cytosol | 3.5.4.5 | ZS_bin_12_GM000533 | -
5'-nucleotidase (AMP) | AMP + H2O → Adenosine + Phosphate | cytosol | 3.1.3.5 | ZS_bin_12_GM000646 or ZS_bin_12_GM001203 | -
Adenosine kinase | Adenosine + ATP → ADP + AMP + H+ | cytosol | 2.7.1.20, 2.7.1.74 | ZS_bin_12_GM000715 or ZS_bin_12_GM001421 | -
Nucleoside-triphosphatase (GTP) | GTP + H2O → GDP + H+ + Phosphate | cytosol | 3.6.1.15, 3.6.1.5, 3.6.5.1, 3.6.5.2, 3.6.5.3, 3.6.5.4, 3.6.5.5, 3.6.5.6 | ZS_bin_12_GM000751 or ZS_bin_12_GM001174 or (ZS_bin_12_GM000723 and ZS_bin_12_GM001174) | -
Nucleoside triphosphate pyrophosphorylase (gtp) | GTP + H2O → GMP + H+ + Diphosphate | cytosol | 3.6.1.-, 3.6.1.8, 3.6.1.9 | ZS_bin_12_GM001266 | -
Nucleoside triphosphate pyrophosphorylase (atp) | ATP + H2O → AMP + H+ + Diphosphate | cytosol | 3.6.1.8, 3.6.1.9 | ZS_bin_12_GM001266 | -
Pyruvate kinase(2) | H+ + Phosphoenolpyruvate + UDP → Pyruvate + UTP | cytosol | 2.7.1.40 | ZS_bin_12_GM000002 | -
Pyruvate kinase(3) | GDP + H+ + Phosphoenolpyruvate → GTP + Pyruvate | cytosol | 2.7.1.40 | ZS_bin_12_GM000002 | -
Ribonucleoside-diphosphate reductase (ADP) | ADP + Reduced thioredoxin → DADP + H2O + Oxidized thioredoxin | cytosol | 1.17.4.1 | ZS_bin_12_GM000216 or ZS_bin_12_GM002312 | -
Deoxyadenylate kinase | ATP + DAMP ⇌ ADP + DADP | cytosol | 2.7.4.11, 2.7.4.13, 2.7.4.3 | ZS_bin_12_GM000715 | -
Nucleoside-diphosphate kinase (ATP:dADP) | ATP + DADP ⇌ ADP + DATP | cytosol | 2.7.4.6 | ZS_bin_12_GM001126 | -
Nucleoside triphosphate pyrophosphorylase (datp) | DATP + H2O → DAMP + H+ + Diphosphate | cytosol | 3.6.1.19, 3.6.1.9 | ZS_bin_12_GM001266 | -
Ribonucleoside-diphosphate reductase (GDP) | GDP + Reduced thioredoxin → DGDP + H2O + Oxidized thioredoxin | cytosol | 1.17.4.1 | ZS_bin_12_GM000216 or ZS_bin_12_GM002312 | -
Deoxyguanylate kinase (dGMP:ATP) | ATP + DGMP ⇌ ADP + DGDP | cytosol | 2.7.4.12, 2.7.4.13, 2.7.4.8 | ZS_bin_12_GM001976 | -
Nucleoside-diphosphate kinase (ATP:dGDP) | ATP + DGDP ⇌ ADP + DGTP | cytosol | 2.7.4.6 | ZS_bin_12_GM001126 | -
Nucleoside triphosphate pyrophosphorylase (dgtp) | DGTP + H2O → DGMP + H+ + Diphosphate | cytosol | 3.6.1.-, 3.6.1.19, 3.6.1.9 | ZS_bin_12_GM001266 | -
Ribonucleoside-diphosphate reductase (UDP) | Reduced thioredoxin + UDP → DUDP + H2O + Oxidized thioredoxin | cytosol | 1.17.4.1 | ZS_bin_12_GM000216 or ZS_bin_12_GM002312 | -
Uridylate kinase (dUMP) | ATP + DUMP ⇌ ADP + DUDP | cytosol | 2.7.4.13, 2.7.4.4, 2.7.4.9 | ZS_bin_12_GM000349 | -
DTMP kinase | ATP + DTMP ⇌ ADP + DTDP | cytosol | 2.7.4.12, 2.7.4.13, 2.7.4.9 | ZS_bin_12_GM000097 | -
Nucleoside-diphosphate kinase (ATP:dTDP) | ATP + DTDP ⇌ ADP + DTTP | cytosol | 2.7.4.6 | ZS_bin_12_GM001126 | -
Nucleoside triphosphate pyrophosphorylase (dttp) | DTTP + H2O → DTMP + H+ + Diphosphate | cytosol | 3.6.1.19, 3.6.1.9 | ZS_bin_12_GM000653 or ZS_bin_12_GM001266 | -